One subsystem of KBase model GCF_000332115.1, a genome-scale metabolic model of Nonlabens dokdonensis DSW-6: 4 reactions and 6 genes.
The model file names no subsystems; reactions are grouped by the subsystem or pathway that their identifiers have in BiGG, VMH, KEGG or MetaCyc, so a group may be only a fragment of its pathway.

- 3-Hydroxypropanoyl-CoA <=> H2O + Acrylyl-CoA in the cytosol. 3-Hydroxypropionyl-CoA hydro-lyase (EC 4.2.1.116, 4.2.1.17), encoded by DDD_RS07910 and DDD_RS10400.
- L-Aspartate + H+ => CO2 + beta-Alanine in the cytosol. L-aspartate 1-carboxy-lyase (beta-alanine-forming) (EC 4.1.1.11, 4.1.1.15), encoded by DDD_RS05740.
- NADH + 2 H+ + beta-Alanine <=> H2O + NAD + 3-Aminopropanal in the cytosol. 3-aminopropanal:NAD+ oxidoreductase (EC 1.2.1.-, 1.2.1.19, 1.2.1.3), encoded by DDD_RS15020 and DDD_RS13810.
- ATP + beta-Alanine + Pantoate => PPi + AMP + 2 H+ + PAN in the cytosol. (R)-Pantoate:beta-alanine ligase (AMP-forming) (EC 6.3.2.1), encoded by DDD_RS05735.

Subsystem: beta-Alanine metabolism